A KEGG organism pathway
Organism: Pseudonocardia sp. DSM 110487 (Prokaryotes > Bacteria > Actinomycetota > Pseudonocardia)
Genes are placed on KEGG's reference pathway by orthology. The organism may not use every step.
Only part of this genome's gene assignments is listed here.

Reactions
* L-Glutamate => gamma-L-Glutamyl-L-cysteine. ATP + L-Glutamate + L-Cysteine <=> ADP + Orthophosphate + gamma-L-Glutamyl-L-cysteine (R00894, EC 6.3.2.2). Catalysed by glutamate---cysteine ligase: egtA (K1T35_23280); glutamate---cysteine ligase / carboxylate-amine ligase: K1T35_03600, K1T35_39510.
* 5-Oxoproline => L-Glutamate. ATP + 5-Oxoproline + 2 H2O <=> ADP + Orthophosphate + L-Glutamate (R00251, EC 3.5.2.9). Catalysed by 5-oxoprolinase (ATP-hydrolysing) subunit A: pxpA (K1T35_13875), K1T35_35150, K1T35_45835.
* Glutathione => Cys-Gly + L-Glutamate. Glutathione + H2O <=> Cys-Gly + L-Glutamate (R00494, EC 3.4.19.13). Catalysed by gamma-glutamyltranspeptidase / glutathione hydrolase: K1T35_09655, K1T35_13615, K1T35_16095, K1T35_21160, K1T35_35530.
* Cys-Gly => Glycine + L-Cysteine. Cys-Gly + H2O <=> L-Cysteine + Glycine (R00899, EC 3.4.11.1, 3.4.11.2). Catalysed by leucyl aminopeptidase: K1T35_29370; aminopeptidase N: pepN (K1T35_39575).
* Glutathione + L-Amino acid => (5-L-Glutamyl)-L-amino acid + Cys-Gly. Glutathione + L-Amino acid <=> Cys-Gly + (5-L-Glutamyl)-L-amino acid (R01262, EC 2.3.2.2). Catalysed by gamma-glutamyltranspeptidase / glutathione hydrolase: K1T35_09655, K1T35_13615, K1T35_16095, K1T35_21160, K1T35_35530.
* R-S-Glutathione => R-S-Cysteinylglycine + L-Glutamate. R-S-Glutathione + H2O <=> R-S-Cysteinylglycine + L-Glutamate (R03916, EC 2.3.2.2). Catalysed by gamma-glutamyltranspeptidase / glutathione hydrolase: K1T35_09655, K1T35_13615, K1T35_16095, K1T35_21160, K1T35_35530.
* R-S-Cysteinylglycine => S-Substituted L-cysteine + Glycine. R-S-Cysteinylglycine + H2O <=> S-Substituted L-cysteine + Glycine (R04951, EC 3.4.11.1, 3.4.11.2). Catalysed by leucyl aminopeptidase: K1T35_29370; aminopeptidase N: pepN.
* Glutathione => Glutathione disulfide. 2 Glutathione + ROOH <=> Glutathione disulfide + H2O + ROH (R12578, EC 1.11.1.27). Catalysed by glutaredoxin/glutathione-dependent peroxiredoxin: K1T35_29575.
* NADP+ => NADPH. Isocitrate + NADP+ <=> 2-Oxoglutarate + CO2 + NADPH + H+ (R00267, EC 1.1.1.42). Catalysed by isocitrate dehydrogenase: K1T35_42625.
* NADP+ => NADPH. 6-Phospho-D-gluconate + NADP+ <=> D-Ribulose 5-phosphate + CO2 + NADPH + H+ (R01528, EC 1.1.1.44). Catalysed by 6-phosphogluconate dehydrogenase: gnd (K1T35_00015), gndA (K1T35_11020).
* NADP+ => NADPH. beta-D-Glucose 6-phosphate + NADP+ <=> D-Glucono-1,5-lactone 6-phosphate + NADPH + H+ (R02736, EC 1.1.1.363, 1.1.1.49). Catalysed by glucose-6-phosphate 1-dehydrogenase: zwf (K1T35_17660), zwf (K1T35_22970).
* L-Ornithine => Putrescine. L-Ornithine <=> Putrescine + CO2 (R00670, EC 4.1.1.17). Catalysed by ornithine decarboxylase: K1T35_31895.
* Putrescine => Spermidine. S-Adenosylmethioninamine + Putrescine <=> 5'-Methylthioadenosine + Spermidine (R01920, EC 2.5.1.16). Catalysed by spermidine synthase: K1T35_01020, K1T35_31890.
* Cadaverine => Aminopropylcadaverine. S-Adenosylmethioninamine + Cadaverine <=> 5'-Methylthioadenosine + Aminopropylcadaverine (R08359, EC 2.5.1.16). Catalysed by spermidine synthase: K1T35_01020, K1T35_31890.

The pathway described above: Glutathione metabolism - Pseudonocardia sp. DSM 110487
KEGG pathway psds00480
Class: Metabolism > Metabolism of other amino acids
